Pathway: Biosynthesis of amino acids - Salmo trutta (river trout)
KEGG pathway stru01230
Organism: Salmo trutta (river trout) (Eukaryotes > Animals > Fishes > other Teleostei)
Projected from a reference pathway through KEGG orthologs, so not all of it need apply to this organism.
Class: Pathway map

This map presents a modular architecture of the biosynthesis pathways of twenty amino acids, which may be viewed as consisting of the core part and its extensions. The core part is the KEGG module for conversion of three-carbon compounds from glyceraldehyde-3P to pyruvate, together with the pathways around serine and glycine. This KEGG module is the most conserved one in the KEGG MODULE database and is found in almost all the completely sequenced genomes. The extensions are the pathways containing the reaction modules RM001, RM033, RM032, and RM002 for biosynthesis of branched-chain amino acids (left) and basic amino acids (bottom), and the pathways for biosynthesis of histidine and aromatic amino acids (top right). It is interesting to note that the so-called essential amino acids that cannot be synthesized in human and other organisms generally appear in these extensions. Furthermore, the bottom extension of basic amino acids appears to be most divergent containing multiple pathways for lysine biosynthesis and multiple gene sets for arginine biosynthesis.

Urea cycle (module M00029, complete in this genome)
Step 1: Ammonia => Carbamoyl phosphate. 2 ATP + Ammonia + CO2 + H2O <=> 2 ADP + Orthophosphate + Carbamoyl phosphate (R00149, EC 6.3.4.16). Catalysed by carbamoyl-phosphate synthase (ammonia): cps1 (115160979).
Step 2: Carbamoyl phosphate + L-Ornithine => L-Citrulline. Carbamoyl phosphate + L-Ornithine <=> Orthophosphate + L-Citrulline (R01398, EC 2.1.3.3). Catalysed by ornithine carbamoyltransferase: otc (115161202).
Step 3: L-Citrulline + L-Aspartate => N-(L-Arginino)succinate. ATP + L-Citrulline + L-Aspartate <=> AMP + Diphosphate + N-(L-Arginino)succinate (R01954, EC 6.3.4.5). Catalysed by argininosuccinate synthase: ass1 (115204074).
Step 4: N-(L-Arginino)succinate => L-Arginine + Fumarate. N-(L-Arginino)succinate <=> Fumarate + L-Arginine (R01086, EC 4.3.2.1). Catalysed by argininosuccinate lyase: asl (115154997).
Step 5: L-Arginine => L-Ornithine + Urea. L-Arginine + H2O <=> L-Ornithine + Urea (R00551, EC 3.5.3.1). Catalysed by arginase: arg2 (115161868).

Glycolysis, core module involving three-carbon compounds (module M00002, complete in this genome)
Step 1: Glycerone phosphate <=> D-Glyceraldehyde 3-phosphate. D-Glyceraldehyde 3-phosphate <=> Glycerone phosphate (R01015, EC 5.3.1.1). Catalysed by triosephosphate isomerase (TIM): 115173519, tpi1a (115175949), 115176542, 115177273.
Step 2: D-Glyceraldehyde 3-phosphate <=> 3-Phospho-D-glyceroyl phosphate. D-Glyceraldehyde 3-phosphate + Orthophosphate + NAD+ <=> 3-Phospho-D-glyceroyl phosphate + NADH + H+ (R01061, EC 1.2.1.12). Catalysed by glyceraldehyde 3-phosphate dehydrogenase (phosphorylating): 115173507.
Step 3: 3-Phospho-D-glyceroyl phosphate <=> 3-Phospho-D-glycerate. Reaction R01512. No gene is listed for this step.
Step 4: 3-Phospho-D-glycerate <=> 2-Phospho-D-glycerate. 2-Phospho-D-glycerate <=> 3-Phospho-D-glycerate (R01518, EC 5.4.2.11). Catalysed by 2,3-bisphosphoglycerate-dependent phosphoglycerate mutase: 115153403, 115159629, 115201569, 115204026.
Step 5: 2-Phospho-D-glycerate <=> Phosphoenolpyruvate. 2-Phospho-D-glycerate <=> Phosphoenolpyruvate + H2O (R00658, EC 4.2.1.11). Catalysed by enolase 1/2/3: 115176655, eno3 (115183244); enolase 4: eno4 (115153159).
Step 6: Phosphoenolpyruvate => Pyruvate. ATP + Pyruvate <=> ADP + Phosphoenolpyruvate (R00200, EC 2.7.1.40). Catalysed by pyruvate kinase: 115167314, 115177467, 115189394, 115197692, 115203030.

Citrate cycle, first carbon oxidation, oxaloacetate => 2-oxoglutarate (module M00010, complete in this genome)
Step 1: Oxaloacetate + Acetyl-CoA => Citrate. Citrate + CoA <=> Acetyl-CoA + H2O + Oxaloacetate (R00351, EC 2.3.3.1). Catalysed by citrate synthase: 115150430, 115165660, cs (115168001).
Step 2: Citrate => Isocitrate. Citrate <=> cis-Aconitate + H2O (R01325, EC 4.2.1.3). Catalysed by aconitate hydratase: 115153587, 115171292, aco1 (115198239), 115199987, 115201323. Then: Isocitrate <=> cis-Aconitate + H2O (R01900, EC 4.2.1.3). Catalysed by aconitate hydratase: 115153587, 115171292, aco1, 115199987, 115201323. Alternatively: Citrate <=> Isocitrate (R01324, EC 4.2.1.3). Catalysed by aconitate hydratase: 115153587, 115171292, aco1, 115199987, 115201323.
Step 3: Isocitrate => 2-Oxoglutarate. Isocitrate + NADP+ <=> Oxalosuccinate + NADPH + H+ (R01899, EC 1.1.1.42). Catalysed by isocitrate dehydrogenase: idh2 (115152014), 115155568, 115160892, 115184000. Then: Oxalosuccinate <=> 2-Oxoglutarate + CO2 (R00268, EC 1.1.1.42). Catalysed by isocitrate dehydrogenase: idh2, 115155568, 115160892, 115184000. Alternatively: Isocitrate + NADP+ <=> 2-Oxoglutarate + CO2 + NADPH + H+ (R00267, EC 1.1.1.42). Catalysed by isocitrate dehydrogenase: idh2, 115155568, 115160892, 115184000. Alternatively: Isocitrate + NAD+ <=> 2-Oxoglutarate + CO2 + NADH + H+ (R00709, EC 1.1.1.41). Catalysed by isocitrate dehydrogenase (NAD+): 115151177, 115165475, idh3b (115208270).

Pentose phosphate pathway, non-oxidative phase, fructose-6P => ribose-5P (module M00007, complete in this genome)
Step 1: D-Fructose 6-phosphate + D-Glyceraldehyde 3-phosphate <=> D-Erythrose 4-phosphate + D-Xylulose 5-phosphate (R01067, EC 2.2.1.1). Catalysed by transketolase: 115166215, 115168319, 115168736, tkta (115208212).
Step 2: D-Erythrose 4-phosphate + D-Fructose 6-phosphate <=> Sedoheptulose 7-phosphate + D-Glyceraldehyde 3-phosphate. Reaction R08575. No gene is listed for this step.
Step 3: Sedoheptulose 7-phosphate + D-Glyceraldehyde 3-phosphate <=> D-Ribose 5-phosphate + D-Xylulose 5-phosphate (R01641, EC 2.2.1.1). Catalysed by transketolase: 115166215, 115168319, 115168736, tkta.
Step 4: D-Xylulose 5-phosphate <=> D-Ribulose 5-phosphate. Reaction R01529. No gene is listed for this step.
Step 5: D-Ribulose 5-phosphate <=> D-Ribose 5-phosphate. D-Ribose 5-phosphate <=> D-Ribulose 5-phosphate (R01056, EC 5.3.1.6). Catalysed by ribose 5-phosphate isomerase A: rpia (115161814).

Cysteine biosynthesis, homocysteine + serine => cysteine (module M00338, complete in this genome)
Step 1: L-Serine + L-Homocysteine => L-Cystathionine. L-Serine + L-Homocysteine <=> L-Cystathionine + H2O (R01290, EC 4.2.1.22). Catalysed by cystathionine beta-synthase: 115156315, 115161215, 115180906, 115182132.
Step 2: L-Cystathionine => L-Cysteine. L-Cystathionine + H2O <=> L-Cysteine + Ammonia + 2-Oxobutanoate (R01001, EC 4.4.1.1). Catalysed by cystathionine gamma-lyase: 115151722, 115158134.

Serine biosynthesis, glycerate-3P => serine (module M00020, partly present)
Step 1: 3-Phospho-D-glycerate <=> 3-Phosphonooxypyruvate. 3-Phospho-D-glycerate + NAD+ <=> 3-Phosphonooxypyruvate + NADH + H+ (R01513, EC 1.1.1.95). Catalysed by D-3-phosphoglycerate dehydrogenase / 2-oxoglutarate reductase: 115156035, 115160744.
Step 2: 3-Phosphonooxypyruvate <=> O-Phospho-L-serine. O-Phospho-L-serine + 2-Oxoglutarate <=> 3-Phosphonooxypyruvate + L-Glutamate (R04173, EC 2.6.1.52). Catalysed by phosphoserine aminotransferase: psat1 (115200666).
Step 3: O-Phospho-L-serine => L-Serine. Reaction R00582. No gene is listed for this step.

Further reactions
  3-Methyl-2-oxobutanoic acid <=> L-Valine. L-Valine + 2-Oxoglutarate <=> 3-Methyl-2-oxobutanoic acid + L-Glutamate (R01214, EC 2.6.1.42). Catalysed by branched-chain amino acid aminotransferase: 115171474, bcat1 (115180416), 115198782, 115203019.
  (S)-3-Methyl-2-oxopentanoic acid <=> L-Isoleucine. L-Isoleucine + 2-Oxoglutarate <=> (S)-3-Methyl-2-oxopentanoic acid + L-Glutamate (R02199, EC 2.6.1.42). Catalysed by branched-chain amino acid aminotransferase: 115171474, bcat1, 115198782, 115203019.
  L-Homocysteine => L-Methionine. 5-Methyltetrahydrofolate + L-Homocysteine <=> Tetrahydrofolate + L-Methionine (R00946, EC 2.1.1.13). Catalysed by 5-methyltetrahydrofolate--homocysteine methyltransferase: 115190126, 115190130.
  L-Glutamate => N-Acetyl-L-glutamate. Acetyl-CoA + L-Glutamate <=> CoA + N-Acetyl-L-glutamate (R00259, EC 2.3.1.1). Catalysed by N-acetylglutamate synthase: nags (115196809).
  L-Threonine => 2-Oxobutanoate. L-Threonine <=> 2-Oxobutanoate + Ammonia (R00996, EC 4.3.1.19). Catalysed by L-serine/L-threonine ammonia-lyase: 115164497, sdsl (115172388), 115200144.
  L-Methionine => S-Adenosyl-L-methionine. Orthophosphate + Diphosphate + S-Adenosyl-L-methionine <=> ATP + L-Methionine + H2O (R00177, EC 2.5.1.6). Catalysed by S-adenosylmethionine synthetase: mat2al (115149311), 115153383, mat2b (115153920), 115158965, 115159444, 115164459, 115193555, 115200178, mat2aa (115204189).
  N-Acetylornithine => L-Ornithine. N-Acetylornithine + H2O <=> Acetate + L-Ornithine (R00669, EC 3.5.1.14). Catalysed by aminoacylase: 115208237.
  D-Fructose 6-phosphate <=> D-Fructose 1,6-bisphosphate. ATP + D-Fructose 6-phosphate <=> ADP + D-Fructose 1,6-bisphosphate (R00756, EC 2.7.1.11). Catalysed by 6-phosphofructokinase 1: 115150588, pfkpa (115153552), pfkla (115155386), 115156901, pfkma (115165445), 115167791, 115169821, pfkmb (115207818).
  D-Fructose 1,6-bisphosphate <=> D-Glyceraldehyde 3-phosphate. D-Fructose 1,6-bisphosphate <=> Glycerone phosphate + D-Glyceraldehyde 3-phosphate (R01068, EC 4.1.2.13). Catalysed by fructose-bisphosphate aldolase, class I: 115162563, 115163423, 115170778, 115174038, 115192128, 115200972, aldocb (115204694), 115205377, 115206341.
  Phenylpyruvate => L-Phenylalanine. L-Phenylalanine + 2-Oxoglutarate <=> Phenylpyruvate + L-Glutamate (R00694, EC 2.6.1.1). Catalysed by aspartate aminotransferase, cytoplasmic: 115147523, 115153413, 115177821, got1l1 (115200120), 115201574; aspartate aminotransferase, mitochondrial: 115151970, 115167196, got2a (115196788), 115203136.
  3-(4-Hydroxyphenyl)pyruvate => L-Tyrosine. L-Tyrosine + 2-Oxoglutarate <=> 3-(4-Hydroxyphenyl)pyruvate + L-Glutamate (R00734, EC 2.6.1.1). Catalysed by aspartate aminotransferase, cytoplasmic: 115147523, 115153413, 115177821, got1l1, 115201574; aspartate aminotransferase, mitochondrial: 115151970, 115167196, got2a, 115203136.
  D-Ribose 5-phosphate => 5-Phospho-alpha-D-ribose 1-diphosphate. ATP + D-Ribose 5-phosphate <=> AMP + 5-Phospho-alpha-D-ribose 1-diphosphate (R01049, EC 2.7.6.1). Catalysed by ribose-phosphate pyrophosphokinase: 115148987, 115179858.
  Pyruvate => Oxaloacetate. ATP + Pyruvate + HCO3- <=> ADP + Orthophosphate + Oxaloacetate (R00344, EC 6.4.1.1). Catalysed by pyruvate carboxylase: 115154661, 115204260.
  L-Aspartate <=> Oxaloacetate. L-Aspartate + 2-Oxoglutarate <=> Oxaloacetate + L-Glutamate (R00355, EC 2.6.1.1). Catalysed by aspartate aminotransferase, cytoplasmic: 115147523, 115153413, 115177821, got1l1, 115201574; aspartate aminotransferase, mitochondrial: 115151970, 115167196, got2a, 115203136.
  L-Glutamate => L-Glutamine. ATP + L-Glutamate + Ammonia <=> ADP + Orthophosphate + L-Glutamine (R00253, EC 6.3.1.2). Catalysed by glutamine synthetase: 115157095, 115158590, 115159515, 115169678, 115192323.
  Glycine <=> L-Serine. 5,10-Methylenetetrahydrofolate + Glycine + H2O <=> Tetrahydrofolate + L-Serine (R00945, EC 2.1.2.1). Catalysed by glycine hydroxymethyltransferase: 115188902, 115188904, shmt2 (115207343).
  L-Serine => Pyruvate. L-Serine <=> Pyruvate + Ammonia (R00220, EC 4.3.1.17, 4.3.1.19). Catalysed by L-serine/L-threonine ammonia-lyase: 115164497, sdsl, 115200144.
  2-Oxoglutarate <=> L-Glutamate. L-Alanine + 2-Oxoglutarate <=> Pyruvate + L-Glutamate (R00258, EC 2.6.1.2). Catalysed by alanine transaminase: si:ch211-217a12.1 (115150791), 115169551, 115195518, gpt2 (115202920).
  L-Leucine <=> 4-Methyl-2-oxopentanoate. L-Leucine + 2-Oxoglutarate <=> 4-Methyl-2-oxopentanoate + L-Glutamate (R01090, EC 2.6.1.42). Catalysed by branched-chain amino acid aminotransferase: 115171474, bcat1, 115198782, 115203019.

Modules complete in this genome
  Urea cycle (M00029)
  Cysteine biosynthesis, homocysteine + serine => cysteine (M00338)
  Citrate cycle, first carbon oxidation, oxaloacetate => 2-oxoglutarate (M00010)
  Glycolysis, core module involving three-carbon compounds (M00002)
  PRPP biosynthesis, ribose-5P => PRPP (M00005)
  Pentose phosphate pathway, non-oxidative phase, fructose-6P => ribose-5P (M00007)
  Arginine biosynthesis, ornithine => arginine (M00844)
